One subsystem of AGORA2 Cutibacterium acnes TypeIA2 P acn31, a genome-scale metabolic model of Cutibacterium acnes TypeIA2 P acn31, version 2.01: 4 reactions and 14 genes.

reaction | equation | compartment | EC | gene rule | PMID
NADH:asparagusate oxidoreductase | Asparagusate + H+ + NADH <=> 3-Mercapto-2-mercaptomethylpropanoate + NAD+ | cytosol | - | WP_002524688.1 | -
NADPH protein-disulfide oxidoreductase | NADP+ + Protein dithiol <=> H+ + NADPH + Protein disulfide | cytosol | - | TIA2EST36_RS11185 or TIA2EST36_RS02220 or TIA2EST36_RS08780 or TIA2EST36_RS07485 or TIA2EST36_RS03940 or TIA2EST36_RS10230 or TIA2EST36_RS10185 or TIA2EST36_RS08090 or TIA2EST36_RS09190 | -
triphosphoribosyl-dephospho-CoA synthase | ATP + Dephospho-CoA + H+ <=> Adenine + 2-(5-triphosphoribosyl)-3-dephospho-CoA | cytosol | - | TIA2EST36_RS04925 or TIA2EST36_RS10750 or WP_002514629.1 | -
Peptide-methionine thioredoxin-disulfide S-oxidoreductase | H2O + Peptide-L-methionine + Oxidized thioredoxin <=> Peptide-L-methionine (R)-S-oxide + Reduced thioredoxin | cytosol | - | TIA2EST36_RS05275 | -

Subsystem: Others